One subsystem of Path2Models BMID000000140824, a genome-scale metabolic model of Bacillus thuringiensis (strain Al Hakam): 25 reactions and 14 genes.
The model assigns no subsystems; reactions are grouped by the KEGG pathway of their KEGG reaction, so a group may be only a fragment of its pathway. Arrows are two-way because the pipeline did not curate directions.

1. butanoyl-CoA:acetyl-CoA C-butanoyltransferase, EC 2.3.1.155, 2.3.1.16, 2.3.1.9
   CoA + 3-oxohexanoyl-CoA <=> acetyl-CoA(4-) + butanoyl-CoA  (intracellular)
   Genes: BALH_3262 or BALH_3642 or BALH_4843 or BALH_4546

2. Hexanoyl-CoA:acetyl-CoA C-acyltransferase, EC 2.3.1.155, 2.3.1.16, 2.3.1.9
   CoA + 3-oxooctanoyl-CoA <=> acetyl-CoA(4-) + hexanoyl-CoA  (intracellular)
   Genes: BALH_4546

3. Octanoyl-CoA:acetyl-CoA C-acyltransferase, EC 2.3.1.155, 2.3.1.16, 2.3.1.9
   CoA + 3-oxodecanoyl-CoA <=> acetyl-CoA(4-) + octanoyl-CoA(4-)  (intracellular)
   Genes: BALH_4546

4. Decanoyl-CoA:acetyl-CoA C-acyltransferase, EC 2.3.1.155, 2.3.1.16, 2.3.1.9
   CoA + 3-oxolauroyl-CoA <=> acetyl-CoA(4-) + decanoyl-CoA  (intracellular)
   Genes: BALH_4546

5. Lauroyl-CoA:acetyl-CoA C-acyltransferase, EC 2.3.1.155, 2.3.1.16, 2.3.1.9
   CoA + 3-oxotetradecanoyl-CoA <=> acetyl-CoA(4-) + lauroyl-CoA(4-)  (intracellular)
   Genes: BALH_4546

6. myristoyl-CoA:acetylCoA C-myristoyltransferase, EC 2.3.1.155, 2.3.1.16, 2.3.1.9
   CoA + 3-oxopalmitoyl-CoA(4-) <=> acetyl-CoA(4-) + myristoyl-CoA(4-)  (intracellular)
   Genes: BALH_4546

7. trans-Tetradec-2-enoyl-CoA reductase, EC 1.3.1.38, 1.3.1.8
   H(+) + NADPH + trans-tetradec-2-enoyl-CoA <=> myristoyl-CoA(4-) + NADP(+)  (intracellular)
   Genes: BALH_2096 or BALH_2288 or BALH_2769 or BALH_4545

8. hexadecanoyl-CoA:NADP+ trans-2-oxidoreductase, EC 1.3.1.38, 1.3.1.8
   H(+) + (E)-hexadec-2-enoyl-CoA + NADPH <=> NADP(+) + palmitoyl-CoA  (intracellular)
   Genes: BALH_2096 or BALH_2288 or BALH_2769 or BALH_4545

9. trans-Dodec-2-enoyl-CoA reductase, EC 1.3.1.38, 1.3.1.8
   H(+) + NADPH + trans-dodec-2-enoyl-CoA(4-) <=> lauroyl-CoA(4-) + NADP(+)  (intracellular)
   Genes: BALH_2096 or BALH_2288 or BALH_2769 or BALH_4545

10. trans-Dec-2-enoyl-CoA reductase, EC 1.3.1.38, 1.3.1.8
   H(+) + trans-dec-2-enoyl-CoA + NADPH <=> decanoyl-CoA + NADP(+)  (intracellular)
   Genes: BALH_2096 or BALH_2288 or BALH_2769 or BALH_4545

11. trans-Oct-2-enoyl-CoA reductase, EC 1.3.1.38, 1.3.1.8
   H(+) + NADPH + trans-oct-2-enoyl-CoA <=> octanoyl-CoA(4-) + NADP(+)  (intracellular)
   Genes: BALH_2096 or BALH_2288 or BALH_2769 or BALH_4545

12. trans-Hex-2-enoyl-CoA reductase, EC 1.3.1.38, 1.3.1.8
   H(+) + NADPH + trans-hex-2-enoyl-CoA <=> NADP(+) + hexanoyl-CoA  (intracellular)
   Genes: BALH_2096 or BALH_2288 or BALH_2769 or BALH_4545 or BALH_4841

13. Palmitoyl-CoA hydrolase, EC 3.1.2.2, 3.1.2.22
   H2O + palmitoyl-CoA <=> H(+) + palmitate + CoA  (intracellular)
   Genes: BALH_0970 or BALH_3074 or BALH_4110

14. (S)-hydroxyhexanoyl-CoA:NAD+ oxidoreductase, EC 1.1.1.211, 1.1.1.35
   H(+) + NADH(2-) + 3-oxohexanoyl-CoA <=> (S)-3-hydroxyhexanoyl-CoA + NAD(+)  (intracellular)
   Genes: BALH_4547

15. (S)-Hydroxyhexanoyl-CoA hydro-lyase, EC 4.2.1.-, 4.2.1.17, 4.2.1.74
   H2O + trans-hex-2-enoyl-CoA <=> (S)-3-hydroxyhexanoyl-CoA  (intracellular)
   Genes: BALH_4108

16. (S)-hydroxyoctanoyl-CoA:NAD+ oxidoreductase, EC 1.1.1.211, 1.1.1.35
   H(+) + NADH(2-) + 3-oxooctanoyl-CoA <=> (S)-3-hydroxyoctanoyl-CoA + NAD(+)  (intracellular)
   Genes: BALH_4547

17. (S)-Hydroxyoctanoyl-CoA hydro-lyase, EC 4.2.1.17, 4.2.1.74
   H2O + trans-oct-2-enoyl-CoA <=> (S)-3-hydroxyoctanoyl-CoA  (intracellular)
   Genes: BALH_4108

18. (S)-hydroxydecanoyl-CoA:NAD+ oxidoreductase, EC 1.1.1.211, 1.1.1.35
   H(+) + NADH(2-) + 3-oxodecanoyl-CoA <=> (S)-3-hydroxydecanoyl-CoA + NAD(+)  (intracellular)
   Genes: BALH_4547

19. (S)-Hydroxydecanoyl-CoA hydro-lyase, EC 4.2.1.17, 4.2.1.74
   H2O + trans-dec-2-enoyl-CoA <=> (S)-3-hydroxydecanoyl-CoA  (intracellular)
   Genes: BALH_4108

20. (S)-3-hydroxydodecanoyl-CoA:NAD+ oxidoreductase, EC 1.1.1.211, 1.1.1.35
   H(+) + NADH(2-) + 3-oxolauroyl-CoA <=> (S)-3-hydroxylauroyl-CoA + NAD(+)  (intracellular)
   Genes: BALH_4547

21. (S)-3-Hydroxydodecanoyl-CoA hydro-lyase, EC 4.2.1.17, 4.2.1.74
   H2O + trans-dodec-2-enoyl-CoA(4-) <=> (S)-3-hydroxylauroyl-CoA  (intracellular)
   Genes: BALH_4108

22. (S)-3-Hydroxytetradecanoyl-CoA:NAD+ oxidoreductase, EC 1.1.1.211, 1.1.1.35
   H(+) + NADH(2-) + 3-oxotetradecanoyl-CoA <=> (S)-3-hydroxytetradecanoyl-CoA + NAD(+)  (intracellular)
   Genes: BALH_4547

23. (S)-3-Hydroxytetradecanoyl-CoA hydro-lyase, EC 4.2.1.17, 4.2.1.74
   H2O + trans-tetradec-2-enoyl-CoA <=> (S)-3-hydroxytetradecanoyl-CoA  (intracellular)
   Genes: BALH_4108

24. (S)-3-Hydroxyhexadecanoyl-CoA:NAD+ oxidoreductase, EC 1.1.1.211, 1.1.1.35
   H(+) + NADH(2-) + 3-oxopalmitoyl-CoA(4-) <=> NAD(+) + (S)-3-hydroxypalmitoyl-CoA  (intracellular)
   Genes: BALH_4547

25. (S)-3-Hydroxyhexadecanoyl-CoA hydro-lyase, EC 4.2.1.17, 4.2.1.74
   H2O + (E)-hexadec-2-enoyl-CoA <=> (S)-3-hydroxypalmitoyl-CoA  (intracellular)
   Genes: BALH_4108

Subsystem: Fatty acid elongation